# Cardiolipin Biosynthesis CL(i-12:0/i-20:0/24:0/25:0) (SMP0527365)

Organism: Mus musculus
Category: Metabolite Pathway / Metabolic

## Description
Cardiolipin (CL) is an important component of the inner mitochondrial membrane where it constitutes about 20% of the total lipid composition. It is essential for the optimal function of numerous enzymes that are involved in mitochondrial energy metabolism (Wikipedia). Cardiolipin biosynthesis occurs mainly in the mitochondria, but there also exists an alternative synthesis route for CDP-diacylglycerol that takes place in the endoplasmic reticulum. This second route may supplement this pathway. All membrane-localized enzymes are coloured dark green in the image. First, dihydroxyacetone phosphate (or glycerone phosphate) from glycolysis is used by the cytosolic enzyme glycerol-3-phosphate dehydrogenase [NAD(+)] to synthesize sn-glycerol 3-phosphate. Second, the mitochondrial outer membrane enzyme glycerol-3-phosphate acyltransferase esterifies an acyl-group to the sn-1 position of sn-glycerol 3-phosphate to form 1-acyl-sn-glycerol 3-phosphate (lysophosphatidic acid or LPA). Third, the enzyme 1-acyl-sn-glycerol-3-phosphate acyltransferase converts LPA into phosphatidic acid (PA or 1,2-diacyl-sn-glycerol 3-phosphate) by esterifying an acyl-group to the sn-2 position of the glycerol backbone. PA is then transferred to the inner mitochondrial membrane to continue cardiolipin synthesis. Fourth, magnesium-dependent phosphatidate cytidylyltransferase catalyzes the conversion of PA into CDP-diacylglycerol. Fifth, CDP-diacylglycerol--glycerol-3-phosphate 3-phosphatidyltransferase synthesizes phosphatidylglycerophosphate (PGP). Sixth, phosphatidylglycerophosphatase and protein-tyrosine phosphatase dephosphorylates PGP to form phosphatidylglycerol (PG). Last, cardiolipin synthase catalyzes the synthesis of cardiolipin by transferring a phosphatidyl group from a second CDP-diacylglycerol to PG. It requires a divalent metal cation cofactor.

## Reactions among these elements
1. Dihydroxyacetone phosphate + NADH => Glycerol 3-phosphate + NAD; enzyme: Glycerol-3-phosphate dehydrogenase [NAD(+)], cytoplasmic (Gpd1)
2. Isododecanoyl-CoA + Glycerol 3-phosphate => Coenzyme A + LysoPA(i-12:0/0:0); enzyme: Glycerol-3-phosphate acyltransferase
3. LysoPA(i-12:0/0:0) + Isoeicosanoyl-CoA => PA(i-12:0/i-20:0) + Coenzyme A; enzyme: 1-Acyl-sn-glycerol-3-phosphate acyltransferase epsilon
4. Cytidine triphosphate + PA(i-12:0/i-20:0) => Pyrophosphate + CDP-DG(i-12:0/i-20:0); enzyme: Phosphatidate cytidylyltransferase 2
5. CDP-DG(i-12:0/i-20:0) + Glycerol 3-phosphate => PGP(i-12:0/i-20:0) + Cytidine monophosphate; enzyme: CDP-diacylglycerol--glycerol-3-phosphate 3-phosphatidyltransferase, mitochondrial

## Proteins
Glycerol-3-phosphate dehydrogenase [NAD(+)], cytoplasmic (Gpd1, P13707); Glycerol-3-phosphate dehydrogenase [NAD(+)], cytoplasmic (Gpd1, Q5DTS5); 1-Acyl-sn-glycerol-3-phosphate acyltransferase epsilon (Agpat5, Q9D1E8); 1-acyl-sn-glycerol-3-phosphate acyltransferase epsilon (Agpat5, Q8CGN6); Phosphatidate cytidylyltransferase 2 (Cds2, Q99L43); Phosphatidate cytidylyltransferase 2 (Cds2, Q6NSU1); CDP-diacylglycerol--glycerol-3-phosphate 3-phosphatidyltransferase, mitochondrial (Pgs1, Q8BHF7); CDP-diacylglycerol--glycerol-3-phosphate 3-phosphatidyltransferase, mitochondrial (Pgs1, Q8R4R7); Phosphatidylglycerophosphatase and protein-tyrosine phosphatase 1 (Ptpmt1, Q66GT5); Phosphatidylglycerophosphatase and protein-tyrosine phosphatase 1 (Ptpmt1, Q9D622); Glycerol-3-phosphate acyltransferase; Cardiolipin synthase

## Genes in the diagram
Gpam, Crls1

## Metabolites
CDP-DG(i-12:0/i-20:0); Coenzyme A; Cytidine monophosphate; Cytidine triphosphate; Dihydroxyacetone phosphate; Glycerol 3-phosphate; Hydrogen Ion; Isododecanoyl-CoA; Isoeicosanoyl-CoA; LysoPA(i-12:0/0:0); NAD; NADH; PA(i-12:0/i-20:0); PG(16:0/16:0); PGP(i-12:0/i-20:0); Phosphate; Pyrophosphate; Water

## References
PMID 3027100, PMID 3755721, PMID 3015943, PMID 1721057, PMID 16682971, PMID 16141072